KBase model GCF_000960975.1: Peptidoglycan biosynthesis
Organism: Martelella endophytica
7 reactions and 5 genes.
The model file names no subsystems; reactions are grouped by the subsystem or pathway that their identifiers have in BiGG, VMH, KEGG or MetaCyc, so a group may be only a fragment of its pathway.

- H2O + Bactoprenyl diphosphate → Phosphate + 2 H+ + Undecaprenylphosphate in the cytosol. Undecaprenyl-diphosphate phosphohydrolase (EC 3.6.1.27), encoded by TM49_RS21165.
- Undecaprenylphosphate + UDPMurAc(oyl-L-Ala-D-gamma-Glu-L-Lys-D-Ala-D-Ala) ⇌ UMP + MurAc(oyl-L-Ala-D-gamma-Glu-L-Lys-D-Ala-D-Ala)-diphospho- undecaprenol in the cytosol. UDPMurAc(oyl-L-Ala-D-gamma-Glu-L-Lys-D-Ala-D-Ala):undecaprenyl-phosphate phospho-N-acetylmuramoyl-pentapeptide-transferase (EC 2.7.8.13), encoded by TM49_RS18255.
- Undecaprenylphosphate + UDP-N-acetylmuramoyl-L-alanyl-D-glutamyl-6-carboxy-L-lysyl-D-alanyl- D-alanine ⇌ UMP + Undecaprenyl-diphospho-N-acetylmuramoyl-L-alanyl-D-glutamyl-meso-2-6-diaminopimeloyl-D-alanyl-D-alanine in the cytosol. UDP-N-acetylmuramoyl-L-alanyl-gamma-D-glutamyl-meso-2,6-diaminopimeloyl-D-alanyl-D-alanine:undecaprenyl-phosphate phospho-N-acetylmuramoyl-pentapeptide-transferase (EC 2.7.8.13), encoded by TM49_RS18255.
- UDP-N-acetylglucosamine + Undecaprenyl-diphospho-N-acetylmuramoyl-L-alanyl-D-glutamyl-meso-2-6-diaminopimeloyl-D-alanyl-D-alanine ⇌ UDP + Undecaprenyl-diphospho-N-acetylmuramoyl--N-acetylglucosamine-L-ala-D-glu-meso-2-6-diaminopimeloyl-D-ala-D-ala in the cytosol. UDP-N-acetyl-D-glucosamine:undecaprenyl-diphospho-N-acetylmuramoyl-L-alanyl-gamma-D-glutamyl-meso-2,6-diaminopimeloyl-D-alanyl-D-alanine 4-beta-N-acetylglucosaminlytransferase (EC 2.4.1.227), encoded by TM49_RS18240.
- ATP + NH3 + Undecaprenyl-diphospho-N-acetylmuramoyl--N-acetylglucosamine-L-ala-D-glu-meso-2-6-diaminopimeloyl-D-ala-D-ala → ADP + Phosphate + H+ + Undecaprenyl-diphospho-N-acetylmuramoyl-(N-acetylglucosamine)-L-alanyl-D-glutaminyl-meso-2,6-diaminopimeloyl-D-alanyl-D-alanine in the cytosol. Undecaprenyl-diphospho-N-acetylmuramoyl-(N-acetylglucosamine)- (EC 6.3.1.2), encoded by TM49_RS16435 and TM49_RS12275.
- UDP-N-acetylglucosamine + MurAc(oyl-L-Ala-D-gamma-Glu-L-Lys-D-Ala-D-Ala)-diphospho- undecaprenol ⇌ UDP + Undecaprenyl-diphospho-N-acetylmuramoyl-(N-acetylglucosamine)-L-alanyl-gamma-D-glutamyl-L-lysyl-D-alanyl-D-alanine in the cytosol. UDP-N-acetyl-D-glucosamine:N-acetyl-alpha-D-muramyl(oyl-L-Ala-gamma-D-Glu-L-Lys-D-Ala-D-Ala)-diphosphoundecaprenol 4-beta-N-acetylglucosaminlytransferase (EC 2.4.1.227), encoded by TM49_RS18240.
- ATP + NH3 + Undecaprenyl-diphospho-N-acetylmuramoyl-(N-acetylglucosamine)-L-alanyl-gamma-D-glutamyl-L-lysyl-D-alanyl-D-alanine → ADP + Phosphate + H+ + Undecaprenyl-diphospho-N-acetylmuramoyl-(N-acetylglucosamine)-L-alanyl-D-isoglutaminyl-L-lysyl-D-alanyl-D-alanine in the cytosol. Undecaprenyl-diphospho-N-acetylmuramoyl-(N-acetylglucosamine)-L-alanyl-gamma-D-glutamyl-L-lysyl-D-alanyl-D-alanine:ammonia ligase (ADP-forming) (EC 6.3.5.-), encoded by TM49_RS16435 and TM49_RS12275.